AGORA 1.03 Veillonella dispar ATCC 17748: Methionine and cysteine metabolism
Organism: Veillonella dispar ATCC 17748
20 reactions and 17 genes.

1. O-acetylhomoserine (thiol)-lyase, EC 2.5.1.49
   O-Acetyl-L-homoserine + Hydrogen sulfide => acetate + H+ + L-homocysteine  (cytosol)
   Genes: 546273.3.peg.1686

2. O-Acetyl-L-homoserine acetate-lyase
   O-Acetyl-L-homoserine + Reduced thioredoxin + thiosulfate(2-) <=> acetate + H+ + L-homocysteine + Sulfite + Oxidized thioredoxin  (cytosol)
   Genes: 546273.3.peg.1686

3. cysteine synthase (Thiosulfate)
   O-Acetyl-L-serine + Reduced thioredoxin + thiosulfate(2-) <=> acetate + L-cysteine + H+ + Sulfite + Oxidized thioredoxin  (cytosol)
   Genes: 546273.3.peg.1573 or 546273.3.peg.815

4. O-Acetyl-L-homoserine succinate-lyase (adding cysteine), EC 2.5.1.48
   O-Acetyl-L-homoserine + L-cysteine => acetate + L-cystathionine + H+  (cytosol)
   Genes: 546273.3.peg.1683

5. O-succinylhomoserine lyase reversible
   L-cysteine + O-Succinyl-L-homoserine <=> L-cystathionine + H+ + Succinate  (cytosol)
   Genes: 546273.3.peg.1683

6. O-succinylhomoserine lyase (elimination), reversible, EC 2.5.1.48, 4.2.99.9, 4.3.1
   H2O + O-Succinyl-L-homoserine <=> 2-Oxobutanoate + H+ + Ammonium + Succinate  (cytosol)
   Genes: g.2193.peg.634

7. Adenosylhomocysteinase
   S-Adenosyl-L-homocysteine + H2O <=> Adenosine + L-homocysteine  (cytosol)
   Genes: g.2193.peg.929

8. homocysteine S-methyltransferase, EC 2.1.1, 2.1.1.10
   S-Adenosyl-L-methionine + L-homocysteine => S-Adenosyl-L-homocysteine + H+ + L-methionine  (cytosol)
   Genes: 546273.3.peg.1768

9. Methionine Adenosyltransferase, EC 2.5.1.6
   ATP + H2O + L-methionine => S-Adenosyl-L-methionine + phosphate + Diphosphate  (cytosol)
   Genes: g.2193.peg.1167

10. Homocysteine Methyltransferase, EC 2.1.1.10
   L-homocysteine + S-Methyl-L-methionine => H+ + 2 L-methionine  (cytosol)
   Genes: g.2193.peg.533

11. Methionine Synthase, EC 2.1.1.13
   5-Methyltetrahydrofolate + L-homocysteine => H+ + L-methionine + 5,6,7,8-Tetrahydrofolate  (cytosol)
   Genes: 546273.3.peg.543

12. 5 methyltetrahydropteroyltriglutamate homocysteine S methyltransferase
   5 Methyltetrahydropteroyltri L glutamate + L-homocysteine => L-methionine + Tetrahydropteroyltri L glutamate  (cytosol)
   Genes: 546273.3.peg.544

13. homoserine O-succinyltransferase, EC 2.3.1.46
   L-homoserine + Succinyl-CoA => CoA + O-Succinyl-L-homoserine  (cytosol)
   Genes: 546273.3.peg.1685

14. O-succinylhomoserine lyase (H2S), irreversible, EC 2.5.1.-, 2.5.1.48
   Hydrogen sulfide + O-Succinyl-L-homoserine => H+ + L-homocysteine + Succinate  (cytosol)
   Genes: 546273.3.peg.1683

15. 3-Mercaptolactate:NAD+ Oxidoreductase
   3-Mercaptolactate + NAD+ <=> H+ + 3-mercaptopyruvate + NADH  (cytosol)
   Genes: g.2193.peg.190

16. 3-Mercaptopyruvate Sulfurtransferase, EC 2.8.1.2
   hydrogen cyanide + 3-mercaptopyruvate => H+ + pyruvate + thiocyanate  (cytosol)
   Genes: g.2193.peg.736

17. S-ribosylhomocysteine cleavage enzyme, EC 4.4.1.21
   S-Ribosyl-L-homocysteine => 4,5-dihydroxy-2,3-pentanedione + L-homocysteine  (cytosol)

18. Serine acetyltransferase (EC 2.3.1.30)
   Acetyl-CoA + L-serine => O-Acetyl-L-serine + CoA  (cytosol)
   Genes: 546273.3.peg.1574

19. cysteine synthase, EC 2.5.1.47, 2.5.1.65
   O-Acetyl-L-serine + Hydrogen sulfide => acetate + L-cysteine + H+  (cytosol)
   Genes: 546273.3.peg.1573 or 546273.3.peg.815

20. L-Serine Ammonia-Lyase Ec:4.3.1.17
   L-serine => Ammonium + pyruvate  (cytosol)
   Genes: g.2193.peg.1471 and g.2193.peg.1493